Pathway: Glycolysis / Gluconeogenesis - Alpha proteobacterium HIMB59
KEGG pathway apc00010
Organism: Alpha proteobacterium HIMB59 (Prokaryotes > Bacteria > Alphaproteobacteria > unclassified Pelagibacteraceae)
Genes are placed on KEGG's reference pathway by orthology. The organism may not use every step.
Class: Metabolism > Carbohydrate metabolism

Glycolysis, core module involving three-carbon compounds (module M00002, complete in this genome):
1) Glycerone phosphate <=> D-Glyceraldehyde 3-phosphate. D-Glyceraldehyde 3-phosphate <=> Glycerone phosphate (R01015, EC 5.3.1.1). Catalysed by triosephosphate isomerase (TIM): HIMB59_00012360.
2) D-Glyceraldehyde 3-phosphate <=> 3-Phospho-D-glyceroyl phosphate. D-Glyceraldehyde 3-phosphate + Orthophosphate + NAD+ <=> 3-Phospho-D-glyceroyl phosphate + NADH + H+ (R01061, EC 1.2.1.12). Catalysed by glyceraldehyde 3-phosphate dehydrogenase (phosphorylating): HIMB59_00000480.
3) 3-Phospho-D-glyceroyl phosphate <=> 3-Phospho-D-glycerate. ATP + 3-Phospho-D-glycerate <=> ADP + 3-Phospho-D-glyceroyl phosphate (R01512, EC 2.7.2.3). Catalysed by phosphoglycerate kinase: HIMB59_00003000.
4) 3-Phospho-D-glycerate <=> 2-Phospho-D-glycerate. 2-Phospho-D-glycerate <=> 3-Phospho-D-glycerate (R01518, EC 5.4.2.11). Catalysed by 2,3-bisphosphoglycerate-dependent phosphoglycerate mutase: HIMB59_00000170.
5) 2-Phospho-D-glycerate <=> Phosphoenolpyruvate. 2-Phospho-D-glycerate <=> Phosphoenolpyruvate + H2O (R00658, EC 4.2.1.11). Catalysed by enolase 1/2/3: HIMB59_00012320.
6) Phosphoenolpyruvate => Pyruvate. ATP + Pyruvate <=> ADP + Phosphoenolpyruvate (R00200, EC 2.7.1.40). Catalysed by pyruvate kinase: HIMB59_00008200.

Pyruvate oxidation, pyruvate => acetyl-CoA (module M00307, complete in this genome):
1) Pyruvate + Thiamin diphosphate => 2-(alpha-Hydroxyethyl)thiamine diphosphate. Pyruvate + Thiamin diphosphate <=> 2-(alpha-Hydroxyethyl)thiamine diphosphate + CO2 (R00014, EC 1.2.4.1). Catalysed by pyruvate dehydrogenase E1 component subunit alpha: HIMB59_00012290; pyruvate dehydrogenase E1 component subunit beta: HIMB59_00012280.
2) 2-(alpha-Hydroxyethyl)thiamine diphosphate + Enzyme N6-(lipoyl)lysine <=> [Dihydrolipoyllysine-residue acetyltransferase] S-acetyldihydrolipoyllysine + Thiamin diphosphate (R03270, EC 1.2.4.1). Catalysed by pyruvate dehydrogenase E1 component subunit alpha: HIMB59_00012290; pyruvate dehydrogenase E1 component subunit beta: HIMB59_00012280.
3) [Dihydrolipoyllysine-residue acetyltransferase] S-acetyldihydrolipoyllysine <=> Acetyl-CoA + Enzyme N6-(dihydrolipoyl)lysine. Acetyl-CoA + Enzyme N6-(dihydrolipoyl)lysine <=> CoA + [Dihydrolipoyllysine-residue acetyltransferase] S-acetyldihydrolipoyllysine (R02569, EC 2.3.1.12). Catalysed by pyruvate dehydrogenase E2 component (dihydrolipoyllysine-residue acetyltransferase): HIMB59_00012270.
- Alternative to steps 1-3: Pyruvate => Acetyl-CoA. Pyruvate + CoA + NAD+ <=> Acetyl-CoA + CO2 + NADH + H+ (R00209, EC 1.2.1.104). Catalysed by pyruvate dehydrogenase E1 component subunit alpha: HIMB59_00012290; pyruvate dehydrogenase E1 component subunit beta: HIMB59_00012280; dihydrolipoyl dehydrogenase: HIMB59_00012260; pyruvate dehydrogenase E2 component (dihydrolipoyllysine-residue acetyltransferase): HIMB59_00012270.
4) Enzyme N6-(dihydrolipoyl)lysine <=> Enzyme N6-(lipoyl)lysine. Enzyme N6-(dihydrolipoyl)lysine + NAD+ <=> Enzyme N6-(lipoyl)lysine + NADH + H+ (R07618, EC 1.8.1.4). Catalysed by dihydrolipoyl dehydrogenase: HIMB59_00012260.

Glycolysis (Embden-Meyerhof pathway), glucose => pyruvate (module M00001, partly present):
1) alpha-D-Glucose => alpha-D-Glucose 6-phosphate. Reaction R01786 or R02189 or R09085. No gene is listed for this step.
2) alpha-D-Glucose 6-phosphate <=> D-Fructose 6-phosphate (R13199, EC 5.3.1.9). Catalysed by glucose-6-phosphate isomerase: HIMB59_00007390.
3) D-Fructose 6-phosphate => D-Fructose 1,6-bisphosphate. ATP + D-Fructose 6-phosphate <=> ADP + D-Fructose 1,6-bisphosphate (R00756, EC 2.7.1.11). Catalysed by ATP-dependent phosphofructokinase / diphosphate-dependent phosphofructokinase: HIMB59_00006390.
4) D-Fructose 1,6-bisphosphate <=> Glycerone phosphate + D-Glyceraldehyde 3-phosphate (R01068, EC 4.1.2.13). Catalysed by fructose-bisphosphate aldolase, class II: HIMB59_00006800; fructose-bisphosphate aldolase, class I: HIMB59_00000490.
5) Glycerone phosphate <=> D-Glyceraldehyde 3-phosphate. Reaction R01015 (HIMB59_00012360), as in step 1 of module M00002.
6) D-Glyceraldehyde 3-phosphate <=> 3-Phospho-D-glyceroyl phosphate. Reaction R01061 (HIMB59_00000480), as in step 2 of module M00002.
7) 3-Phospho-D-glyceroyl phosphate <=> 3-Phospho-D-glycerate. Reaction R01512 (HIMB59_00003000), as in step 3 of module M00002.
8) 3-Phospho-D-glycerate <=> 2-Phospho-D-glycerate. Reaction R01518 (HIMB59_00000170), as in step 4 of module M00002.
9) 2-Phospho-D-glycerate <=> Phosphoenolpyruvate. Reaction R00658 (HIMB59_00012320), as in step 5 of module M00002.
10) Phosphoenolpyruvate => Pyruvate. Reaction R00200 (HIMB59_00008200), as in step 6 of module M00002.

Further reactions:
- D-Fructose 1,6-bisphosphate => D-Fructose 6-phosphate. D-Fructose 1,6-bisphosphate + H2O <=> D-Fructose 6-phosphate + Orthophosphate (R00762, EC 3.1.3.11). Catalysed by fructose-1,6-bisphosphatase II / sedoheptulose-1,7-bisphosphatase: HIMB59_00013940.
- alpha-D-Glucose <=> beta-D-Glucose (R01602, EC 5.1.3.3). Catalysed by aldose 1-epimerase: HIMB59_00006810.
- alpha-D-Glucose 6-phosphate <=> beta-D-Glucose 6-phosphate (R02739, EC 5.3.1.9). Catalysed by glucose-6-phosphate isomerase: HIMB59_00007390.
- alpha-D-Glucose 6-phosphate <=> beta-D-Fructose 6-phosphate (R02740, EC 5.3.1.9). Catalysed by glucose-6-phosphate isomerase: HIMB59_00007390.
- D-Fructose 6-phosphate <=> D-Fructose 1,6-bisphosphate. Diphosphate + D-Fructose 6-phosphate <=> Orthophosphate + D-Fructose 1,6-bisphosphate (R00764, EC 2.7.1.90). Catalysed by ATP-dependent phosphofructokinase / diphosphate-dependent phosphofructokinase: HIMB59_00006390.
- Acetaldehyde <=> Acetate. Acetaldehyde + NAD+ + H2O <=> Acetate + NADH + H+ (R00710, EC 1.2.1.3). Catalysed by aldehyde dehydrogenase (NAD+): HIMB59_00011230.

Other genes on the map:
- HIMB59_00003410: acetyl-coenzyme

Modules complete in this genome:
- Glycolysis, core module involving three-carbon compounds (M00002)
- Pyruvate oxidation, pyruvate => acetyl-CoA (M00307)
